Alcanivorax-pacificus (paromita98/RECONSTRUCTION-OF-GENOME-SCALE-METABOLIC-MODEL): lipid IVA biosynthesis
Organism: Isoalcanivorax pacificus
6 reactions and 6 genes.

1. (R)-3-Hydroxytetradecanoly-[acyl-carrier-protein]:UDP-N-acetyl-glucosamine 3-O-(3-hydroxytetradecanoyl)transferase, EC 2.3.1.129
   UDP-N-acetylglucosamine + HMA => UDP-3-O-(beta-hydroxymyristoyl)-N-acetylglucosamine + ACP  (cytosol)
   Genes: NZ_CP004387_1_2735761_2734994

2. UDP-3-O-[(3R)-3-hydroxymyristoyl]-N-acetylglucosamine amidohydrolase, EC 3.5.1.108
   H2O + UDP-3-O-(beta-hydroxymyristoyl)-N-acetylglucosamine <=> Acetate + UDP-3-O-(beta-hydroxymyristoyl)-D-glucosamine  (cytosol)
   Genes: NZ_CP004387_1_1030826_1031731

3. (3R)-3-hydroxymyristoyl-[acyl-carrier protein]:UDP-3-O-[(3R)-3-hydroxymyristoyl]-alpha-D-glucosamine N-acetyltransferase, EC 2.3.1.191
   UDP-3-O-(beta-hydroxymyristoyl)-D-glucosamine + HMA => H+ + UDP-2,3-bis(3-hydroxytetradecanoyl)glucosamine + ACP  (cytosol)
   Genes: NZ_CP004387_1_2737496_2736492

4. UDP-2,3-bis[(3R)-3-hydroxymyristoyl]-alpha-D-glucosamine 2,3-bis[(3R)-3-hydroxymyristoyl]-beta-D-glucosaminyl 1-phosphate phosphohydrolase, EC 3.6.1.54
   H2O + UDP-2,3-bis(3-hydroxytetradecanoyl)glucosamine => 2 H+ + UMP + Lipid X  (cytosol)
   Genes: NZ_CP004387_1_2202507_2203241

5. UDP-2,3-bis(3-hydroxytetradecanoyl)glucosamine:2,3-bis-(3-hydroxytetradecanoyl)-alpha-D-glucosaminyl-1-phosphate 2,3-bis(3-hydroxytetradecanoyl)-glucosaminyltransferase, EC 2.4.1.182
   UDP-2,3-bis(3-hydroxytetradecanoyl)glucosamine + Lipid X <=> UDP + Lipid A disaccharide  (cytosol)
   Genes: NZ_CP004387_1_2734985_2733843

6. ATP:2,3,2',3'-tetrakis(3-hydroxytetradecanoyl)-D-glucosaminyl-beta-D-1,6-glucosaminyl-alpha-phosphate 4-O'-phosphotransferase, EC 2.7.1.130
   ATP + Lipid A disaccharide => H+ + ADP + Lipid IV(A)  (cytosol)
   Genes: NZ_CP004387_1_2216830_2216066

Genes: NZ_CP004387_1_2202507_2203241, NZ_CP004387_1_1030826_1031731, NZ_CP004387_1_2734985_2733843, NZ_CP004387_1_2216830_2216066, NZ_CP004387_1_2737496_2736492, NZ_CP004387_1_2735761_2734994